Organism: Homo sapiens
Category: Metabolic

Summary
A triglyceride (TG, triacylglycerol, TAG, or triacylglyceride) is an ester derived from glycerol and three fatty acids. Triglycerides are the main constituents of body fat in humans and other animals, as well as vegetable fat. They are also present in the blood to enable the bidirectional transference of adipose fat and blood glucose from the liver, and are a major component of human skin oils. (Wikipedia) De novo biosynthesis of triglycerides is also known as the phosphatidic acid pathway, and it is mainly associated with the liver and adipose tissue. All membrane-localized enzymes are coloured dark green in the image. First, dihydroxyacetone phosphate (or glycerone phosphate) from glycolysis is used by the cytosolic enzyme glycerol-3-phosphate dehydrogenase [NAD(+)] to synthesize sn-glycerol 3-phosphate. Second, the mitochondrial outer membrane enzyme glycerol-3-phosphate acyltransferase esterifies an acyl-group to the sn-1 position of sn-glycerol 3-phosphate to form 1-acyl-sn-glycerol 3-phosphate (lysophosphatidic acid or LPA). The next three steps are localized to the endoplasmic reticulum membrane. The enzyme 1-acyl-sn-glycerol-3-phosphate acyltransferase converts LPA into phosphatidic acid (1,2-diacyl-sn-glycerol 3-phosphate) by esterifying an acyl-group to the sn-2 position of the glycerol backbone. Next, magnesium-dependent phosphatidate phosphatase catalyzes the conversion of phosphatidic acid into diacylglycerol. Last, the enzyme diacylglycerol O-acyltransferase synthesizes triacylglycerol from diacylglycerol and a fatty acyl-CoA.

Proteins
Glycerol-3-phosphate acyltransferase 1, mitochondrial (GPAM, Q9HCL2); Glycerol-3-phosphate dehydrogenase [NAD(+)], cytoplasmic (GPD1, P21695); 1-acyl-sn-glycerol-3-phosphate acyltransferase alpha (AGPAT1, Q99943); Diacylglycerol O-acyltransferase 1 (DGAT1, O75907); Phosphatidate phosphatase LPIN1 (LPIN1, Q14693)

Metabolites
Anteisoheneicosanoyl-CoA; Coenzyme A; DG(22:0/i-19:0/0:0); Dihydroxyacetone phosphate; Docosanoyl-CoA; Glycerol 3-phosphate; Hydrogen Ion; Isononadecanoyl-CoA; LPA(22:0/0:0); NAD; NADH; PA(22:0/i-19:0); Phosphate; TG(22:0/i-19:0/a-21:0); Water

Steps
1. NADH + Dihydroxyacetone phosphate + Hydrogen Ion => NAD + Glycerol 3-phosphate; catalysed by Glycerol-3-phosphate dehydrogenase [NAD(+)], cytoplasmic (GPD1)
2. Docosanoyl-CoA + Glycerol 3-phosphate => Coenzyme A + LPA(22:0/0:0); catalysed by Glycerol-3-phosphate acyltransferase 1, mitochondrial (GPAM)
3. Isononadecanoyl-CoA + LPA(22:0/0:0) => Coenzyme A + PA(22:0/i-19:0); catalysed by 1-acyl-sn-glycerol-3-phosphate acyltransferase alpha (AGPAT1)
4. Water + PA(22:0/i-19:0) => DG(22:0/i-19:0/0:0) + Phosphate; catalysed by Phosphatidate phosphatase LPIN1 (LPIN1)
5. Anteisoheneicosanoyl-CoA + DG(22:0/i-19:0/0:0) => Coenzyme A + TG(22:0/i-19:0/a-21:0); catalysed by Diacylglycerol O-acyltransferase 1 (DGAT1)

Linked pathways
Glycolysis via Dihydroxyacetone phosphate

References
PMID 18238778, PMID 21873652, PMID 16214399, PMID 8944226, PMID 24549054, PMID 7772607, PMID 14702039, PMID 17974005

Pathway: De Novo Triacylglycerol Biosynthesis TG(22:0/i-19:0/a-21:0) (SMP0036697, PW037599)